One subsystem of The Consensus Genome-Scale Metabolic Model of Yeast (hongzhonglu/digital_cell_course), a genome-scale metabolic model of Saccharomyces cerevisiae S288C: 91 reactions and 17 genes.

reaction | equation | compartment | EC | gene rule | PMID
dihydroxyacetone kinase | ATP + glycerone → ADP + dihydroxyacetone phosphate + H+ | cytoplasm | 2.7.1.28, 2.7.1.29 | DAK2 [YFL053W] or DAK1 [YML070W] | -
glycerol-3-phosphatase | glycerol 3-phosphate + H2O → glycerol + phosphate | cytoplasm | 3.1.3.21 | GPP2 [YER062C] or GPP1 [YIL053W] | -
glycerol-3-phosphate acyltransferase (16:0), ER membrane | 2 H+ + palmitoyl-CoA + glycerol 3-phosphate → CoA + 1-acyl-sn-glycerol 3-phosphate (16:0) | endoplasmic reticulum membrane | 2.3.1.15, 2.3.1.42 | SCT1 [YBL011W] or GPT2 [YKR067W] | 22345606
1-acyl-sn-glycerol-3-phosphate acyltransferase (1-16:0, 2-16:1), ER membrane | palmitoleoyl-CoA(4-) + 1-acyl-sn-glycerol 3-phosphate (16:0) → CoA + phosphatidate (1-16:0, 2-16:1) | endoplasmic reticulum membrane | 2.3.1.23, 2.3.1.51 | ALE1 [YOR175C] | 22345606
1-acyl-sn-glycerol-3-phosphate acyltransferase (1-16:0, 2-18:1), ER membrane | oleoyl-CoA + 1-acyl-sn-glycerol 3-phosphate (16:0) → CoA + phosphatidate (1-16:0, 2-18:1) | endoplasmic reticulum membrane | 2.3.1.23, 2.3.1.51 | SLC1 [YDL052C] or ALE1 [YOR175C] | 22345606
glycerol-3-phosphate acyltransferase (16:1), ER membrane | 2 H+ + palmitoleoyl-CoA(4-) + glycerol 3-phosphate → CoA + 1-acyl-sn-glycerol 3-phosphate (16:1) | endoplasmic reticulum membrane | 2.3.1.15, 2.3.1.42 | SCT1 [YBL011W] or GPT2 [YKR067W] | 22345606
1-acyl-sn-glycerol-3-phosphate acyltransferase (1-16:1, 2-16:1), ER membrane | palmitoleoyl-CoA(4-) + 1-acyl-sn-glycerol 3-phosphate (16:1) → CoA + phosphatidate (1-16:1, 2-16:1) | endoplasmic reticulum membrane | 2.3.1.23, 2.3.1.51 | ALE1 [YOR175C] | 22345606
PA phosphatase (1-16:1, 2-16:1), ER membrane | H2O + phosphatidate (1-16:1, 2-16:1) → 2 H+ + phosphate + diglyceride (1-16:1, 2-16:1) | endoplasmic reticulum membrane | 3.1.3.4 | PAH1 [YMR165C] | 22345606
diacylglycerol acyltransferase (1-16:1, 2-16:1, 3-16:0), ER membrane | palmitoyl-CoA + diglyceride (1-16:1, 2-16:1) → CoA + triglyceride (1-16:1, 2-16:1, 3-16:0) | endoplasmic reticulum membrane | 2.3.1.20, 2.3.1.22, 2.3.1.26 | ARE1 [YCR048W] or ARE2 [YNR019W] or DGA1 [YOR245C] | 22345606
diacylglycerol acyltransferase (1-16:1, 2-16:1, 3-16:1), ER membrane | palmitoleoyl-CoA(4-) + diglyceride (1-16:1, 2-16:1) → CoA + triglyceride (1-16:1, 2-16:1, 3-16:1) | endoplasmic reticulum membrane | 2.3.1.20, 2.3.1.22, 2.3.1.26 | ARE1 [YCR048W] or ARE2 [YNR019W] or DGA1 [YOR245C] | 22345606
diacylglycerol acyltransferase (1-16:1, 2-16:1, 3-18:0), ER membrane | stearoyl-CoA + diglyceride (1-16:1, 2-16:1) → CoA + triglyceride (1-16:1, 2-16:1, 3-18:0) | endoplasmic reticulum membrane | 2.3.1.20, 2.3.1.22, 2.3.1.26 | ARE1 [YCR048W] or ARE2 [YNR019W] or DGA1 [YOR245C] | 22345606
diacylglycerol acyltransferase (1-16:1, 2-16:1, 3-18:1), ER membrane | oleoyl-CoA + diglyceride (1-16:1, 2-16:1) → CoA + triglyceride (1-16:1, 2-16:1, 3-18:1) | endoplasmic reticulum membrane | 2.3.1.20, 2.3.1.22, 2.3.1.26 | ARE1 [YCR048W] or ARE2 [YNR019W] or DGA1 [YOR245C] | 22345606
1-acyl-sn-glycerol-3-phosphate acyltransferase (1-16:1, 2-18:1), ER membrane | oleoyl-CoA + 1-acyl-sn-glycerol 3-phosphate (16:1) → CoA + phosphatidate (1-16:1, 2-18:1) | endoplasmic reticulum membrane | 2.3.1.23, 2.3.1.51 | SLC1 [YDL052C] or ALE1 [YOR175C] | 22345606
glycerol-3-phosphate acyltransferase (18:0), ER membrane | 2 H+ + stearoyl-CoA + glycerol 3-phosphate → CoA + 1-acyl-sn-glycerol 3-phosphate (18:0) | endoplasmic reticulum membrane | 2.3.1.15, 2.3.1.42 | GPT2 [YKR067W] | 22345606
1-acyl-sn-glycerol-3-phosphate acyltransferase (1-18:0, 2-16:1), ER membrane | palmitoleoyl-CoA(4-) + 1-acyl-sn-glycerol 3-phosphate (18:0) → CoA + phosphatidate (1-18:0, 2-16:1) | endoplasmic reticulum membrane | 2.3.1.23, 2.3.1.51 | ALE1 [YOR175C] | 22345606
1-acyl-sn-glycerol-3-phosphate acyltransferase (1-18:0, 2-18:1), ER membrane | oleoyl-CoA + 1-acyl-sn-glycerol 3-phosphate (18:0) → CoA + phosphatidate (1-18:0, 2-18:1) | endoplasmic reticulum membrane | 2.3.1.23, 2.3.1.51 | SLC1 [YDL052C] or ALE1 [YOR175C] | 22345606
1-acyl-sn-glycerol-3-phosphate acyltransferase (1-18:1, 2-16:1), ER membrane | palmitoleoyl-CoA(4-) + 1-acyl-sn-glycerol 3-phosphate (18:1) → CoA + phosphatidate (1-18:1, 2-16:1) | endoplasmic reticulum membrane | 2.3.1.23, 2.3.1.51 | ALE1 [YOR175C] | 22345606
1-acyl-sn-glycerol-3-phosphate acyltransferase (1-18:1, 2-18:1), ER membrane | oleoyl-CoA + 1-acyl-sn-glycerol 3-phosphate (18:1) → CoA + phosphatidate (1-18:1, 2-18:1) | endoplasmic reticulum membrane | 2.3.1.23, 2.3.1.51 | SLC1 [YDL052C] or ALE1 [YOR175C] | 22345606
diacylglycerol acyltransferase (1-16:0, 2-16:1, 3-16:0), ER membrane | palmitoyl-CoA + diglyceride (1-16:0, 2-16:1) → CoA + triglyceride (1-16:0, 2-16:1, 3-16:0) | endoplasmic reticulum membrane | 2.3.1.20, 2.3.1.22, 2.3.1.26 | ARE1 [YCR048W] or ARE2 [YNR019W] or DGA1 [YOR245C] | 22345606
diacylglycerol acyltransferase (1-16:0, 2-18:1, 3-16:0), ER membrane | palmitoyl-CoA + diglyceride (1-16:0, 2-18:1) → CoA + triglyceride (1-16:0, 2-18:1, 3-16:0) | endoplasmic reticulum membrane | 2.3.1.20, 2.3.1.22, 2.3.1.26 | ARE1 [YCR048W] or ARE2 [YNR019W] or DGA1 [YOR245C] | 22345606
diacylglycerol acyltransferase (1-16:1, 2-18:1, 3-16:0), ER membrane | palmitoyl-CoA + diglyceride (1-16:1, 2-18:1) → CoA + triglyceride (1-16:1, 2-18:1, 3-16:0) | endoplasmic reticulum membrane | 2.3.1.20, 2.3.1.22, 2.3.1.26 | ARE1 [YCR048W] or ARE2 [YNR019W] or DGA1 [YOR245C] | 22345606
diacylglycerol acyltransferase (1-18:0, 2-16:1, 3-16:0), ER membrane | palmitoyl-CoA + diglyceride (1-18:0, 2-16:1) → CoA + triglyceride (1-18:0, 2-16:1, 3-16:0) | endoplasmic reticulum membrane | 2.3.1.20, 2.3.1.22, 2.3.1.26 | ARE1 [YCR048W] or ARE2 [YNR019W] or DGA1 [YOR245C] | 22345606
diacylglycerol acyltransferase (1-18:0, 2-18:1, 3-16:0), ER membrane | palmitoyl-CoA + diglyceride (1-18:0, 2-18:1) → CoA + triglyceride (1-18:0, 2-18:1, 3-16:0) | endoplasmic reticulum membrane | 2.3.1.20, 2.3.1.22, 2.3.1.26 | ARE1 [YCR048W] or ARE2 [YNR019W] or DGA1 [YOR245C] | 22345606
diacylglycerol acyltransferase (1-18:1, 2-16:1, 3-16:0), ER membrane | palmitoyl-CoA + diglyceride (1-18:1, 2-16:1) → CoA + triglyceride (1-18:1, 2-16:1, 3-16:0) | endoplasmic reticulum membrane | 2.3.1.20, 2.3.1.22, 2.3.1.26 | ARE1 [YCR048W] or ARE2 [YNR019W] or DGA1 [YOR245C] | 22345606
diacylglycerol acyltransferase (1-18:1, 2-18:1, 3-16:0), ER membrane | palmitoyl-CoA + diglyceride (1-18:1, 2-18:1) → CoA + triglyceride (1-18:1, 2-18:1, 3-16:0) | endoplasmic reticulum membrane | 2.3.1.20, 2.3.1.22, 2.3.1.26 | ARE1 [YCR048W] or ARE2 [YNR019W] or DGA1 [YOR245C] | 22345606
diacylglycerol acyltransferase (1-16:0, 2-16:1, 3-16:1), ER membrane | palmitoleoyl-CoA(4-) + diglyceride (1-16:0, 2-16:1) → CoA + triglyceride (1-16:0, 2-16:1, 3-16:1) | endoplasmic reticulum membrane | 2.3.1.20, 2.3.1.22, 2.3.1.26 | ARE1 [YCR048W] or ARE2 [YNR019W] or DGA1 [YOR245C] | 22345606
diacylglycerol acyltransferase (1-16:0, 2-18:1, 3-16:1), ER membrane | palmitoleoyl-CoA(4-) + diglyceride (1-16:0, 2-18:1) → CoA + triglyceride (1-16:0, 2-18:1, 3-16:1) | endoplasmic reticulum membrane | 2.3.1.20, 2.3.1.22, 2.3.1.26 | ARE1 [YCR048W] or ARE2 [YNR019W] or DGA1 [YOR245C] | 22345606
PE (1-18:1, 2-16:1) diacylglycerol (1-16:0, 2-18:1) acyltransferase, ER membrane | diglyceride (1-16:0, 2-18:1) + phosphatidylethanolamine (1-18:1, 2-16:1) ⇌ triglyceride (1-16:0, 2-18:1, 3-16:1) + 1-acylglycerophosphoethanolamine (18:1) | endoplasmic reticulum membrane | 2.3.1.158 | LRO1 [YNR008W] | 22345606
PC (1-16:1, 2-16:1) diacylglycerol (1-16:0, 2-18:1) acyltransferase, ER membrane | diglyceride (1-16:0, 2-18:1) + phosphatidylcholine (1-16:1, 2-16:1) ⇌ triglyceride (1-16:0, 2-18:1, 3-16:1) + 1-acylglycerophosphocholine (16:1) | endoplasmic reticulum membrane | 2.3.1.158 | LRO1 [YNR008W] | 22345606
diacylglycerol acyltransferase (1-16:1, 2-18:1, 3-16:1), ER membrane | palmitoleoyl-CoA(4-) + diglyceride (1-16:1, 2-18:1) → CoA + triglyceride (1-16:1, 2-18:1, 3-16:1) | endoplasmic reticulum membrane | 2.3.1.20, 2.3.1.22, 2.3.1.26 | ARE1 [YCR048W] or ARE2 [YNR019W] or DGA1 [YOR245C] | 22345606
diacylglycerol acyltransferase (1-18:0, 2-16:1, 3-16:1), ER membrane | palmitoleoyl-CoA(4-) + diglyceride (1-18:0, 2-16:1) → CoA + triglyceride (1-18:0, 2-16:1, 3-16:1) | endoplasmic reticulum membrane | 2.3.1.20, 2.3.1.22, 2.3.1.26 | ARE1 [YCR048W] or ARE2 [YNR019W] or DGA1 [YOR245C] | 22345606
diacylglycerol acyltransferase (1-18:0, 2-18:1, 3-16:1), ER membrane | palmitoleoyl-CoA(4-) + diglyceride (1-18:0, 2-18:1) → CoA + triglyceride (1-18:0, 2-18:1, 3-16:1) | endoplasmic reticulum membrane | 2.3.1.20, 2.3.1.22, 2.3.1.26 | ARE1 [YCR048W] or ARE2 [YNR019W] or DGA1 [YOR245C] | 22345606
diacylglycerol acyltransferase (1-18:1, 2-16:1, 3-16:1), ER membrane | palmitoleoyl-CoA(4-) + diglyceride (1-18:1, 2-16:1) → CoA + triglyceride (1-18:1, 2-16:1, 3-16:1) | endoplasmic reticulum membrane | 2.3.1.20, 2.3.1.22, 2.3.1.26 | ARE1 [YCR048W] or ARE2 [YNR019W] or DGA1 [YOR245C] | 22345606
diacylglycerol acyltransferase (1-18:1, 2-18:1, 3-16:1), ER membrane | palmitoleoyl-CoA(4-) + diglyceride (1-18:1, 2-18:1) → CoA + triglyceride (1-18:1, 2-18:1, 3-16:1) | endoplasmic reticulum membrane | 2.3.1.20, 2.3.1.22, 2.3.1.26 | ARE1 [YCR048W] or ARE2 [YNR019W] or DGA1 [YOR245C] | 22345606
diacylglycerol acyltransferase (1-16:0, 2-16:1, 3-18:0), ER membrane | stearoyl-CoA + diglyceride (1-16:0, 2-16:1) → CoA + triglyceride (1-16:0, 2-16:1, 3-18:0) | endoplasmic reticulum membrane | 2.3.1.20, 2.3.1.22, 2.3.1.26 | ARE1 [YCR048W] or ARE2 [YNR019W] or DGA1 [YOR245C] | 22345606
diacylglycerol acyltransferase (1-16:0, 2-18:1, 3-18:0), ER membrane | stearoyl-CoA + diglyceride (1-16:0, 2-18:1) → CoA + triglyceride (1-16:0, 2-18:1, 3-18:0) | endoplasmic reticulum membrane | 2.3.1.20, 2.3.1.22, 2.3.1.26 | ARE1 [YCR048W] or ARE2 [YNR019W] or DGA1 [YOR245C] | 22345606
diacylglycerol acyltransferase (1-16:1, 2-18:1, 3-18:0), ER membrane | stearoyl-CoA + diglyceride (1-16:1, 2-18:1) → CoA + triglyceride (1-16:1, 2-18:1, 3-18:0) | endoplasmic reticulum membrane | 2.3.1.20, 2.3.1.22, 2.3.1.26 | ARE1 [YCR048W] or ARE2 [YNR019W] or DGA1 [YOR245C] | 22345606
diacylglycerol acyltransferase (1-18:0, 2-16:1, 3-18:0), ER membrane | stearoyl-CoA + diglyceride (1-18:0, 2-16:1) → CoA + triglyceride (1-18:0, 2-16:1, 3-18:0) | endoplasmic reticulum membrane | 2.3.1.20, 2.3.1.22, 2.3.1.26 | ARE1 [YCR048W] or ARE2 [YNR019W] or DGA1 [YOR245C] | 22345606
diacylglycerol acyltransferase (1-18:0, 2-18:1, 3-18:0), ER membrane | stearoyl-CoA + diglyceride (1-18:0, 2-18:1) → CoA + triglyceride (1-18:0, 2-18:1, 3-18:0) | endoplasmic reticulum membrane | 2.3.1.20, 2.3.1.22, 2.3.1.26 | ARE1 [YCR048W] or ARE2 [YNR019W] or DGA1 [YOR245C] | 22345606
diacylglycerol acyltransferase (1-18:1, 2-16:1, 3-18:0), ER membrane | stearoyl-CoA + diglyceride (1-18:1, 2-16:1) → CoA + triglyceride (1-18:1, 2-16:1, 3-18:0) | endoplasmic reticulum membrane | 2.3.1.20, 2.3.1.22, 2.3.1.26 | ARE1 [YCR048W] or ARE2 [YNR019W] or DGA1 [YOR245C] | 22345606
diacylglycerol acyltransferase (1-18:1, 2-18:1, 3-18:0), ER membrane | stearoyl-CoA + diglyceride (1-18:1, 2-18:1) → CoA + triglyceride (1-18:1, 2-18:1, 3-18:0) | endoplasmic reticulum membrane | 2.3.1.20, 2.3.1.22, 2.3.1.26 | ARE1 [YCR048W] or ARE2 [YNR019W] or DGA1 [YOR245C] | 22345606
diacylglycerol acyltransferase (1-16:0, 2-16:1, 3-18:1), ER membrane | oleoyl-CoA + diglyceride (1-16:0, 2-16:1) → CoA + triglyceride (1-16:0, 2-16:1, 3-18:1) | endoplasmic reticulum membrane | 2.3.1.20, 2.3.1.22, 2.3.1.26 | ARE1 [YCR048W] or ARE2 [YNR019W] or DGA1 [YOR245C] | 22345606
diacylglycerol acyltransferase (1-16:0, 2-18:1, 3-18:1), ER membrane | oleoyl-CoA + diglyceride (1-16:0, 2-18:1) → CoA + triglyceride (1-16:0, 2-18:1, 3-18:1) | endoplasmic reticulum membrane | 2.3.1.20, 2.3.1.22, 2.3.1.26 | ARE1 [YCR048W] or ARE2 [YNR019W] or DGA1 [YOR245C] | 22345606
diacylglycerol acyltransferase (1-16:1, 2-18:1, 3-18:1), ER membrane | oleoyl-CoA + diglyceride (1-16:1, 2-18:1) → CoA + triglyceride (1-16:1, 2-18:1, 3-18:1) | endoplasmic reticulum membrane | 2.3.1.20, 2.3.1.22, 2.3.1.26 | ARE1 [YCR048W] or ARE2 [YNR019W] or DGA1 [YOR245C] | 22345606
diacylglycerol acyltransferase (1-18:0, 2-16:1, 3-18:1), ER membrane | oleoyl-CoA + diglyceride (1-18:0, 2-16:1) → CoA + triglyceride (1-18:0, 2-16:1, 3-18:1) | endoplasmic reticulum membrane | 2.3.1.20, 2.3.1.22, 2.3.1.26 | ARE1 [YCR048W] or ARE2 [YNR019W] or DGA1 [YOR245C] | 22345606
diacylglycerol acyltransferase (1-18:0, 2-18:1, 3-18:1), ER membrane | oleoyl-CoA + diglyceride (1-18:0, 2-18:1) → CoA + triglyceride (1-18:0, 2-18:1, 3-18:1) | endoplasmic reticulum membrane | 2.3.1.20, 2.3.1.22, 2.3.1.26 | ARE1 [YCR048W] or ARE2 [YNR019W] or DGA1 [YOR245C] | 22345606
diacylglycerol acyltransferase (1-18:1, 2-16:1, 3-18:1), ER membrane | oleoyl-CoA + diglyceride (1-18:1, 2-16:1) → CoA + triglyceride (1-18:1, 2-16:1, 3-18:1) | endoplasmic reticulum membrane | 2.3.1.20, 2.3.1.22, 2.3.1.26 | ARE1 [YCR048W] or ARE2 [YNR019W] or DGA1 [YOR245C] | 22345606
diacylglycerol acyltransferase (1-18:1, 2-18:1, 3-18:1), ER membrane | oleoyl-CoA + diglyceride (1-18:1, 2-18:1) → CoA + triglyceride (1-18:1, 2-18:1, 3-18:1) | endoplasmic reticulum membrane | 2.3.1.20, 2.3.1.22, 2.3.1.26 | ARE1 [YCR048W] or ARE2 [YNR019W] or DGA1 [YOR245C] | 22345606
lysoPA phosphatase (16:0), vacuolar membrane | H2O + 1-acyl-sn-glycerol 3-phosphate (16:0) → phosphate + 2 H+ + 1-monoglyceride (16:0) | vacuolar membrane | 3.1.3.4, 3.1.3.81 | DPP1 [YDR284C] | 22345606
lysoPA phosphatase (16:1), vacuolar membrane | H2O + 1-acyl-sn-glycerol 3-phosphate (16:1) → phosphate + 2 H+ + 1-monoglyceride (16:1) | vacuolar membrane | 3.1.3.4, 3.1.3.81 | DPP1 [YDR284C] | 22345606
lysoPA phosphatase (18:0), vacuolar membrane | H2O + 1-acyl-sn-glycerol 3-phosphate (18:0) → phosphate + 2 H+ + 1-monoglyceride (18:0) | vacuolar membrane | 3.1.3.4, 3.1.3.81 | DPP1 [YDR284C] | 22345606
lysoPA phosphatase (18:1), vacuolar membrane | H2O + 1-acyl-sn-glycerol 3-phosphate (18:1) → phosphate + 2 H+ + 1-monoglyceride (18:1) | vacuolar membrane | 3.1.3.4, 3.1.3.81 | DPP1 [YDR284C] | 22345606
MAG lipase (1-16:0), lipid particle | H2O + 1-monoglyceride (16:0) → H+ + palmitate + glycerol | lipid particle | 3.1.1.23 | YJU3 [YKL094W] | 22345606
MAG lipase (1-16:1), lipid particle | H2O + 1-monoglyceride (16:1) → H+ + palmitoleate + glycerol | lipid particle | 3.1.1.23 | YJU3 [YKL094W] | 22345606
MAG lipase (1-18:0), lipid particle | H2O + 1-monoglyceride (18:0) → H+ + stearate + glycerol | lipid particle | 3.1.1.23 | YJU3 [YKL094W] | 22345606
MAG lipase (1-18:1), lipid particle | H2O + 1-monoglyceride (18:1) → H+ + oleate + glycerol | lipid particle | 3.1.1.23 | YJU3 [YKL094W] | 22345606
PA kinase (1-16:0, 2-16:1), Golgi membrane | phosphatidate (1-16:0, 2-16:1) + H+ + ATP ⇌ ADP + 1,2-diacylglycerol 3-diphosphate (1-16:0, 2-16:1) | Golgi membrane | - | - | -
PA kinase (1-16:1, 2-16:1), Golgi membrane | phosphatidate (1-16:1, 2-16:1) + H+ + ATP ⇌ ADP + 1,2-diacylglycerol 3-diphosphate (1-16:1, 2-16:1) | Golgi membrane | - | - | -
PA kinase (1-18:0, 2-16:1), Golgi membrane | phosphatidate (1-18:0, 2-16:1) + H+ + ATP ⇌ ADP + 1,2-diacylglycerol 3-diphosphate (1-18:0, 2-16:1) | Golgi membrane | - | - | -
PA kinase (1-18:1, 2-16:1), Golgi membrane | phosphatidate (1-18:1, 2-16:1) + H+ + ATP ⇌ ADP + 1,2-diacylglycerol 3-diphosphate (1-18:1, 2-16:1) | Golgi membrane | - | - | -
PA kinase (1-16:0, 2-18:1), Golgi membrane | phosphatidate (1-16:0, 2-18:1) + H+ + ATP ⇌ ADP + 1,2-diacylglycerol 3-diphosphate (1-16:0, 2-18:1) | Golgi membrane | - | - | -
PA kinase (1-16:1, 2-18:1), Golgi membrane | phosphatidate (1-16:1, 2-18:1) + H+ + ATP ⇌ ADP + 1,2-diacylglycerol 3-diphosphate (1-16:1, 2-18:1) | Golgi membrane | - | - | -
PA kinase (1-18:0, 2-18:1), Golgi membrane | phosphatidate (1-18:0, 2-18:1) + H+ + ATP ⇌ ADP + 1,2-diacylglycerol 3-diphosphate (1-18:0, 2-18:1) | Golgi membrane | - | - | -
PA kinase (1-18:1, 2-18:1), Golgi membrane | phosphatidate (1-18:1, 2-18:1) + H+ + ATP ⇌ ADP + 1,2-diacylglycerol 3-diphosphate (1-18:1, 2-18:1) | Golgi membrane | - | - | -
acyl-CoA:sn-glycerol-3-phosphate 1-O-acyltransferase | Acyl-CoA + 1-acyl-sn-glycerol 3-phosphate ⇌ CoA + 1,2-diacyl-sn-glycerol 3-phosphate | endoplasmic reticulum | 2.3.1.51 | ICT1 [YLR099C] or LOA1 [YPR139C] | -
Glycerol-2-phosphate phosphohydrolase | H2O + glycerol 2-phosphate(2-) → glycerol + phosphate | cytoplasm | 3.1.3.19 | - | -
glycerol-1-phosphate phosphohydrolase | H2O + glycerol 1-phosphate → glycerol + phosphate | cytoplasm | - | GPP1 [YIL053W] or GPP2 [YER062C] | -
PA phosphatase (1-16:0, 2-16:1), vacuolar membrane | phosphatidate (1-16:0, 2-16:1) + H2O → phosphate + diglyceride (1-16:0, 2-16:1) + 2 H+ | vacuolar membrane | 3.1.3.4, 3.1.3.81 | DPP1 [YDR284C] | 22345606
PA phosphatase (1-16:0, 2-18:1), vacuolar membrane | H2O + phosphatidate (1-16:0, 2-18:1) → phosphate + diglyceride (1-16:0, 2-18:1) + 2 H+ | vacuolar membrane | 3.1.3.4, 3.1.3.81 | DPP1 [YDR284C] | 22345606
PA phosphatase (1-16:1, 2-16:1), vacuolar membrane | H2O + phosphatidate (1-16:1, 2-16:1) → phosphate + diglyceride (1-16:1, 2-16:1) + 2 H+ | vacuolar membrane | 3.1.3.4, 3.1.3.81 | DPP1 [YDR284C] | 22345606
PA phosphatase (1-16:1, 2-18:1), vacuolar membrane | H2O + phosphatidate (1-16:1, 2-18:1) → phosphate + diglyceride (1-16:1, 2-18:1) + 2 H+ | vacuolar membrane | 3.1.3.4, 3.1.3.81 | DPP1 [YDR284C] | 22345606
PA phosphatase (1-18:0, 2-16:1), vacuolar membrane | H2O + phosphatidate (1-18:0, 2-16:1) → phosphate + diglyceride (1-18:0, 2-16:1) + 2 H+ | vacuolar membrane | 3.1.3.4, 3.1.3.81 | DPP1 [YDR284C] | 22345606
PA phosphatase (1-18:0, 2-18:1), vacuolar membrane | H2O + phosphatidate (1-18:0, 2-18:1) → phosphate + diglyceride (1-18:0, 2-18:1) + 2 H+ | vacuolar membrane | 3.1.3.4, 3.1.3.81 | DPP1 [YDR284C] | 22345606
PA phosphatase (1-18:1, 2-16:1), vacuolar membrane | H2O + phosphatidate (1-18:1, 2-16:1) → phosphate + diglyceride (1-18:1, 2-16:1) + 2 H+ | vacuolar membrane | 3.1.3.4, 3.1.3.81 | DPP1 [YDR284C] | 22345606
PA phosphatase (1-18:1, 2-18:1), vacuolar membrane | H2O + phosphatidate (1-18:1, 2-18:1) → phosphate + diglyceride (1-18:1, 2-18:1) + 2 H+ | vacuolar membrane | 3.1.3.4, 3.1.3.81 | DPP1 [YDR284C] | 22345606
DGPP phosphatase (1-16:0, 2-16:1), vacuolar membrane | H2O + 1,2-diacylglycerol 3-diphosphate (1-16:0, 2-16:1) → phosphatidate (1-16:0, 2-16:1) + phosphate + 2 H+ | vacuolar membrane | 3.1.3.4, 3.1.3.81 | DPP1 [YDR284C] | 22345606
PA kinase (1-16:0, 2-16:1), vacuolar membrane | phosphatidate (1-16:0, 2-16:1) + H+ + ATP ⇌ ADP + 1,2-diacylglycerol 3-diphosphate (1-16:0, 2-16:1) | vacuolar membrane | - | - | -
DGPP phosphatase (1-16:1, 2-16:1), vacuolar membrane | H2O + 1,2-diacylglycerol 3-diphosphate (1-16:1, 2-16:1) → phosphate + phosphatidate (1-16:1, 2-16:1) + 2 H+ | vacuolar membrane | 3.1.3.4, 3.1.3.81 | DPP1 [YDR284C] | 22345606
PA kinase (1-16:1, 2-16:1), vacuolar membrane | phosphatidate (1-16:1, 2-16:1) + H+ + ATP ⇌ ADP + 1,2-diacylglycerol 3-diphosphate (1-16:1, 2-16:1) | vacuolar membrane | - | - | -
DGPP phosphatase (1-18:0, 2-16:1), vacuolar membrane | H2O + 1,2-diacylglycerol 3-diphosphate (1-18:0, 2-16:1) → phosphate + phosphatidate (1-18:0, 2-16:1) + 2 H+ | vacuolar membrane | 3.1.3.4, 3.1.3.81 | DPP1 [YDR284C] | 22345606
PA kinase (1-18:0, 2-16:1), vacuolar membrane | phosphatidate (1-18:0, 2-16:1) + H+ + ATP ⇌ ADP + 1,2-diacylglycerol 3-diphosphate (1-18:0, 2-16:1) | vacuolar membrane | - | - | -
DGPP phosphatase (1-18:1, 2-16:1), vacuolar membrane | H2O + 1,2-diacylglycerol 3-diphosphate (1-18:1, 2-16:1) → phosphate + phosphatidate (1-18:1, 2-16:1) + 2 H+ | vacuolar membrane | 3.1.3.4, 3.1.3.81 | DPP1 [YDR284C] | 22345606
PA kinase (1-18:1, 2-16:1), vacuolar membrane | phosphatidate (1-18:1, 2-16:1) + H+ + ATP ⇌ ADP + 1,2-diacylglycerol 3-diphosphate (1-18:1, 2-16:1) | vacuolar membrane | - | - | -
DGPP phosphatase (1-16:0, 2-18:1), vacuolar membrane | H2O + 1,2-diacylglycerol 3-diphosphate (1-16:0, 2-18:1) → phosphate + phosphatidate (1-16:0, 2-18:1) + 2 H+ | vacuolar membrane | 3.1.3.4, 3.1.3.81 | DPP1 [YDR284C] | 22345606
PA kinase (1-16:0, 2-18:1), vacuolar membrane | phosphatidate (1-16:0, 2-18:1) + H+ + ATP ⇌ ADP + 1,2-diacylglycerol 3-diphosphate (1-16:0, 2-18:1) | vacuolar membrane | - | - | -
DGPP phosphatase (1-16:1, 2-18:1), vacuolar membrane | H2O + 1,2-diacylglycerol 3-diphosphate (1-16:1, 2-18:1) → phosphate + phosphatidate (1-16:1, 2-18:1) + 2 H+ | vacuolar membrane | 3.1.3.4, 3.1.3.81 | DPP1 [YDR284C] | 22345606
PA kinase (1-16:1, 2-18:1), vacuolar membrane | phosphatidate (1-16:1, 2-18:1) + H+ + ATP ⇌ ADP + 1,2-diacylglycerol 3-diphosphate (1-16:1, 2-18:1) | vacuolar membrane | - | - | -
DGPP phosphatase (1-18:0, 2-18:1), vacuolar membrane | H2O + 1,2-diacylglycerol 3-diphosphate (1-18:0, 2-18:1) → phosphate + phosphatidate (1-18:0, 2-18:1) + 2 H+ | vacuolar membrane | 3.1.3.4, 3.1.3.81 | DPP1 [YDR284C] | 22345606
PA kinase (1-18:0, 2-18:1), vacuolar membrane | phosphatidate (1-18:0, 2-18:1) + H+ + ATP ⇌ ADP + 1,2-diacylglycerol 3-diphosphate (1-18:0, 2-18:1) | vacuolar membrane | - | - | -
DGPP phosphatase (1-18:1, 2-18:1), vacuolar membrane | H2O + 1,2-diacylglycerol 3-diphosphate (1-18:1, 2-18:1) → phosphate + phosphatidate (1-18:1, 2-18:1) + 2 H+ | vacuolar membrane | 3.1.3.4, 3.1.3.81 | DPP1 [YDR284C] | 22345606
PA kinase (1-18:1, 2-18:1), vacuolar membrane | phosphatidate (1-18:1, 2-18:1) + H+ + ATP ⇌ ADP + 1,2-diacylglycerol 3-diphosphate (1-18:1, 2-18:1) | vacuolar membrane | - | - | -

Subsystem: Glycerolipid metabolism